One subsystem of filtered-Reactions.tbl (DriesClose/Validation-PaRMMoSaHN), a genome-scale metabolic model of an organism or community that the file does not name: 4 reactions and 1 gene.

1. CDP-choline:1,2-diacyl-sn-glycerol cholinephosphotransferase, EC 2.7.8.2, 2.7.8.16
   CDPcholine + 1,2-Diacyl-sn-glycerol => H+ + CMP + Lecithin  (cytosol)
   Genes: EABAIN_09780
   KEGG R01321; MetaNetX MNXR106923

2. CDP-choline:1-alkyl-2-acetylglycerol cholinephosphotransferase, EC 2.7.8.2, 2.7.8.16
   CDPcholine + 1-Alkyl-2-acetyl-sn-glycerol <=> H+ + CMP + 2-Acetyl-1-alkyl-sn-glycero-3-phosphocholine  (cytosol)
   Genes: EABAIN_09780
   KEGG R04321; MetaNetX MNXR108810

3. CMP-N-trimethyl-2-aminoethylphosphonate:1,2-diacylglycerol cholinephosphotransferase, EC 2.7.8.2, 2.7.8.16
   1,2-Diacyl-sn-glycerol + CMP-2-trimethylaminoethylphosphonate <=> H+ + CMP + Diacylglyceryl-2-trimethylaminoethylphosphonate  (cytosol)
   Genes: EABAIN_09780
   KEGG R04922; MetaNetX MNXR109221

4. rxn07266, EC 2.7.8.2, 2.7.8.16
   CDPcholine + 1-Alkyl-2-acylglycerol <=> H+ + CMP + 1-Radyl-2-acyl-sn-glycero-3-phosphocholine  (cytosol)
   Genes: EABAIN_09780
   MetaNetX MNXR95531

Subsystem: anandamide biosynthesis II